Citrate cycle (TCA cycle) in Sphingobium sp. C100
Subsystem of 1207055.0 (lanl/friendlyNets), a genome-scale metabolic model of Sphingobium sp. C100. It holds 11 reactions and 10 genes.
The model file names no subsystems; reactions are grouped by the subsystem or pathway that their identifiers have in BiGG, VMH, KEGG or MetaCyc, so a group may be only a fragment of its pathway.

1. (S)-malate:NAD+ oxidoreductase (rxn00248_c0), EC 1.1.1.299, 1.1.1.37
   L-Malate + NAD ⇌ NADH + Oxaloacetate + H+  (cytosol)
   Genes: ETI64035.1

2. acetyl-CoA:oxaloacetate C-acetyltransferase (thioester-hydrolysing) (rxn00256_c0), EC 2.3.3.1, 2.3.3.16, 2.3.3.3
   H2O + Acetyl-CoA + Oxaloacetate → CoA + H+ + Citrate  (cytosol)
   Genes: ETI63401.1

3. citrate hydro-lyase (cis-aconitate-forming) (rxn00974_c0), EC 4.2.1.3, 4.2.1.4
   Citrate ⇌ H2O + cis-Aconitate  (cytosol)
   Genes: ETI59435.1

4. isocitrate hydro-lyase (cis-aconitate-forming) (rxn01388_c0), EC 4.2.1.3
   Isocitrate ⇌ cis-Aconitate + H2O  (cytosol)
   Genes: ETI59435.1

5. Succinate:CoA ligase (ADP-forming) (rxn00285_c0), EC 6.2.1.5
   ATP + CoA + Succinate → ADP + Phosphate + Succinyl-CoA  (cytosol)
   Genes: ETI64034.1 and ETI64898.1

6. succinyl-CoA:enzyme N6-(dihydrolipoyl)lysine S-succinyltransferase (rxn01872_c0), EC 2.3.1.61
   Succinyl-CoA + Dihydrolipoamide ⇌ CoA + S-Succinyldihydrolipoamide  (cytosol)
   Genes: ETI64815.1

7. 3-Carboxy-1-hydroxypropyl-ThPP:lipoamde (rxn02376_c0), EC 1.2.4.2
   3-Carboxy-1-hydroxypropyl-ThPP + Lipoamide ⇌ S-Succinyldihydrolipoamide + TPP  (cytosol)
   Genes: ETI64033.1

8. 2-Oxoglutarate:Thiamin diphosphate 2-oxidoreductase(decarboxylating (rxn00441_c0), EC 1.2.4.2
   2-Oxoglutarate + TPP + H+ → CO2 + 3-Carboxy-1-hydroxypropyl-ThPP  (cytosol)
   Genes: ETI64033.1

9. (S)-malate hydro-lyase (fumarate-forming) (rxn00799_c0), EC 4.2.1.2
   L-Malate ⇌ H2O + Fumarate  (cytosol)
   Genes: ETI61332.1 or ETI58483.1

10. Isocitrate:NADP+ oxidoreductase (decarboxylating) (rxn01387_c0), EC 1.1.1.42
   NADP + Isocitrate ⇌ NADPH + H+ + Oxalosuccinate  (cytosol)
   Genes: ETI60348.1

11. oxalosuccinate carboxy-lyase (2-oxoglutarate-forming) (rxn00199_c0), EC 1.1.1.42, 4.1.1.-
   Oxalosuccinate + H+ → 2-Oxoglutarate + CO2  (cytosol)
   Genes: ETI60348.1